Cardiolipin Biosynthesis CL(11:0/14:0/15:0/24:0) (SMP0258368)

Organism: Mus musculus
Category: Metabolite Pathway / Metabolic

Summary
Cardiolipin (CL) is an important component of the inner mitochondrial membrane where it constitutes about 20% of the total lipid composition. It is essential for the optimal function of numerous enzymes that are involved in mitochondrial energy metabolism (Wikipedia). Cardiolipin biosynthesis occurs mainly in the mitochondria, but there also exists an alternative synthesis route for CDP-diacylglycerol that takes place in the endoplasmic reticulum. This second route may supplement this pathway. All membrane-localized enzymes are coloured dark green in the image. First, dihydroxyacetone phosphate (or glycerone phosphate) from glycolysis is used by the cytosolic enzyme glycerol-3-phosphate dehydrogenase [NAD(+)] to synthesize sn-glycerol 3-phosphate. Second, the mitochondrial outer membrane enzyme glycerol-3-phosphate acyltransferase esterifies an acyl-group to the sn-1 position of sn-glycerol 3-phosphate to form 1-acyl-sn-glycerol 3-phosphate (lysophosphatidic acid or LPA). Third, the enzyme 1-acyl-sn-glycerol-3-phosphate acyltransferase converts LPA into phosphatidic acid (PA or 1,2-diacyl-sn-glycerol 3-phosphate) by esterifying an acyl-group to the sn-2 position of the glycerol backbone. PA is then transferred to the inner mitochondrial membrane to continue cardiolipin synthesis. Fourth, magnesium-dependent phosphatidate cytidylyltransferase catalyzes the conversion of PA into CDP-diacylglycerol. Fifth, CDP-diacylglycerol--glycerol-3-phosphate 3-phosphatidyltransferase synthesizes phosphatidylglycerophosphate (PGP). Sixth, phosphatidylglycerophosphatase and protein-tyrosine phosphatase dephosphorylates PGP to form phosphatidylglycerol (PG). Last, cardiolipin synthase catalyzes the synthesis of cardiolipin by transferring a phosphatidyl group from a second CDP-diacylglycerol to PG. It requires a divalent metal cation cofactor.

Reactions among these elements
1. Dihydroxyacetone phosphate + NADH => Glycerol 3-phosphate + NAD; enzyme: Glycerol-3-phosphate dehydrogenase [NAD(+)], cytoplasmic (Gpd1)

Proteins
Glycerol-3-phosphate dehydrogenase [NAD(+)], cytoplasmic (Gpd1, P13707); Glycerol-3-phosphate dehydrogenase [NAD(+)], cytoplasmic (Gpd1, Q5DTS5); 1-Acyl-sn-glycerol-3-phosphate acyltransferase epsilon (Agpat5, Q9D1E8); 1-acyl-sn-glycerol-3-phosphate acyltransferase epsilon (Agpat5, Q8CGN6); Phosphatidate cytidylyltransferase 2 (Cds2, Q99L43); Phosphatidate cytidylyltransferase 2 (Cds2, Q6NSU1); CDP-diacylglycerol--glycerol-3-phosphate 3-phosphatidyltransferase, mitochondrial (Pgs1, Q8BHF7); CDP-diacylglycerol--glycerol-3-phosphate 3-phosphatidyltransferase, mitochondrial (Pgs1, Q8R4R7); Phosphatidylglycerophosphatase and protein-tyrosine phosphatase 1 (Ptpmt1, Q66GT5); Phosphatidylglycerophosphatase and protein-tyrosine phosphatase 1 (Ptpmt1, Q9D622); Glycerol-3-phosphate acyltransferase; Cardiolipin synthase

Genes in the diagram
Gpam, Crls1

Metabolites
CDP-DG(15:0/24:0); Coenzyme A; Cytidine monophosphate; Cytidine triphosphate; Dihydroxyacetone phosphate; Glycerol 3-phosphate; Hydrogen Ion; NAD; NADH; PG(16:0/16:0); Phosphate; Pyrophosphate; Tetradecanoyl-CoA ; Undecanoyl-CoA; Water

References
PMID 3027100, PMID 3755721, PMID 3015943, PMID 1721057, PMID 16682971, PMID 16141072